One subsystem of Path2Models BMID000000142225, a genome-scale metabolic model of Listeria monocytogenes serotype 4b str. LL195: 1 reaction and 1 gene.
The model assigns no subsystems; reactions are grouped by the KEGG pathway of their KEGG reaction, so a group may be only a fragment of its pathway. Arrows are two-way because the pipeline did not curate directions.

1. chorismate hydroxymutase, EC 5.4.4.2, 5.4.99.6
   chorismate(2-) ⇌ isochorismate(2-)  (intracellular)
   Genes: BN389_17040
   KEGG R01717

Subsystem: Biosynthesis of siderophore group nonribosomal peptides